KBase model GCF_000204565.1: Galactose metabolism
Organism: Clostridium botulinum BKT015925
9 reactions and 11 genes.
The model file names no subsystems; reactions are grouped by the subsystem or pathway that their identifiers have in BiGG, VMH, KEGG or MetaCyc, so a group may be only a fragment of its pathway.

reaction | equation | compartment | EC | gene rule | PMID
ATP:D-tagatose-6-phosphate 1-phosphotransferase | ATP + D-Tagatose 6-phosphate <=> ADP + H+ + D-Tagatose 1,6-biphosphate | cytosol | 2.7.1.11, 2.7.1.144, 2.7.1.56 | (CBC4_RS10170 and CBC4_RS04585) or CBC4_RS02310 | -
D-tagatose 1,6-bisphosphate D-glyceraldehyde-3-phosphate-lyase (glycerone-phosphate-forming) | D-Tagatose 1,6-biphosphate <=> Glycerone-phosphate + Glyceraldehyde3-phosphate | cytosol | 4.1.2.40 | CBC4_RS10175 | -
UDPglucose 4-epimerase | UDP-glucose <=> UDP-galactose | cytosol | 5.1.3.2 | CBC4_RS01840 and CBC4_RS15025 and CBC4_RS05045 and CBC4_RS05615 | -
UTP:alpha-D-galactose-1-phosphate uridylyltransferase | UTP + D-Galactose 1-phosphate <=> PPi + UDP-galactose | cytosol | 2.7.7.10 | CBC4_RS01860 | -
a-galactosidase (stachyose) | H2O + Stachyose => Galactose + Melitose | cytosol | 3.2.1.22 | CBC4_RS01870 | -
melibiose galactohydrolase | H2O + Melibiose <=> D-Glucose + Galactose | cytosol | 3.2.1.22 | CBC4_RS01870 | -
ATP:D-galactose 1-phosphotransferase | ATP + Galactose <=> ADP + H+ + D-Galactose 1-phosphate | cytosol | 2.7.1.6 | CBC4_RS01850 | -
Raffinose galactohydrolase | H2O + Melitose => Sucrose + Galactose | cytosol | 3.2.1.22 | CBC4_RS01870 | -
rxn03838 | H2O + Manninotriose => Galactose + Melibiose | cytosol | 3.2.1.22 | CBC4_RS01870 | -

Genes: CBC4_RS10170, CBC4_RS04585, CBC4_RS02310, CBC4_RS01840, CBC4_RS15025, CBC4_RS05045, CBC4_RS05615, CBC4_RS10175, CBC4_RS01870, CBC4_RS01860, CBC4_RS01850